# Efferocytosis - Psychrobacter sp. P11G5
KEGG pathway psyg04148
Organism: Psychrobacter sp. P11G5 (Prokaryotes > Bacteria > other Gammaproteobacteria > Psychrobacter)
Projected from a reference pathway through KEGG orthologs, so not all of it need apply to this organism.
Class: Cellular Processes > Transport and catabolism

Genes:
- AK825_10840: arginase [K01476; EC 3.5.3.1]
- AK825_00185: ornithine decarboxylase [K01581; EC 4.1.1.17]
- AK825_09130: iron-sulfur protein [K00411; EC 7.1.1.8]

Compounds on the reference map, across all species:
ATP; NAD+; S-Adenosyl-L-methionine; D-Glucose; L-Arginine; L-Methionine; UTP; L-Ornithine; Putrescine; Fatty acid; (S)-Lactate; Cholesterol; Prostaglandin E2; Cholesterol ester; Phosphatidylserine; 1-Acyl-sn-glycero-3-phosphocholine; Sphingosine 1-phosphate; Lipoxin A4; 25-Hydroxycholesterol; Cholest-5-ene-3beta,26-diol; Resolvin D1

Related pathways:
- Glycolysis / Gluconeogenesis
